A KEGG organism pathway
Organism: Rickettsia rickettsii Brazil (Prokaryotes > Bacteria > Alphaproteobacteria > Rickettsia)
Genes are placed on KEGG's reference pathway by orthology. The organism may not use every step.

Interactions and regulation (reference wiring, genes placed by orthology):
RPN_05145 [pleC] activates pleD by phosphorylation.
dnaA induces expression of RPN_02460 [dnaB].
The complex of clpP + clpX inhibits RPN_06295 [ctrA].
RPN_06295 [ctrA] induces expression of RPN_05010 [ftsQ], RPN_01380 [ftsZ], RPN_05005 [ftsA], RPN_03765 [ftsW], murG and pleD.

Genes:
RPN_03380: ATP-dependent Lon protease [K01338; EC 3.4.21.53]
clpP (RPN_02750): ATP-dependent Clp protease, protease subunit [K01358; EC 3.4.21.92]
dnaA (RPN_01940): chromosomal replication initiator protein [K02313]
RPN_02460: replicative DNA helicase [K02314; EC 5.6.2.3]
pleD (RPN_05085): two-component system, cell cycle response regulator [K02488; EC 2.7.7.65]
murG (RPN_03760): UDP-N-acetylglucosamine--N-acetylmuramyl-(pentapeptide) pyrophosphoryl-undecaprenol N-acetylglucosamine transferase [K02563; EC 2.4.1.227]
RPN_01380: cell division protein FtsZ [K03531]
clpX (RPN_01065): ATP-dependent Clp protease ATP-binding subunit ClpX [K03544]
RPN_03765: peptidoglycan glycosyltransferase [K03588; EC 2.4.99.28]
RPN_05010: cell division protein FtsQ [K03589]
RPN_05005: cell division protein FtsA [K03590]
RPN_07085: aspartyl protease family protein [K06985]
RPN_05145: two-component system, cell cycle sensor histidine kinase PleC [K07716; EC 2.7.13.3]
RPN_05750: regulator of sigma E protease [K11749; EC 3.4.24.-]
RPN_06295: two-component system, cell cycle response regulator CtrA [K13584]

This pathway is Cell cycle - Caulobacter - Rickettsia rickettsii Brazil.
KEGG pathway rrb04112
Class: Cellular Processes > Cell growth and death

Cell cycle progression of Caulobacter crescentus is implemented by an elaborate transcriptional regulatory network. During the life cycle, Caulobacter divides asymmetrically producing two distinct cell types with specialized development programs. The sessile stalked cell immediately initiates a new round of division cycle, whereas the motile swarmer cell remains in the G1 phase for a defined interval before differentiating into the stalked cell and entering into the S phase. The division process is centered around three master regulator proteins, DnaA, GcrA, and CtrA. DnaA and GcrA together drive the synthesis of proteins needed to complete DNA replication. CtrA controls the transcription of a diverse group of genes, which are required for essential morphological, metabolic, and cell cycle events.
